# Cardiolipin Biosynthesis CL(20:5(5Z,8Z,11Z,14Z,17Z)/20:3(11Z,14Z,17Z)/20:2(11Z,14Z)/20:3(11Z,14Z,17Z)) (SMP0334035)

Organism: Mus musculus
Category: Metabolite Pathway / Metabolic

## Summary
Cardiolipin (CL) is an important component of the inner mitochondrial membrane where it constitutes about 20% of the total lipid composition. It is essential for the optimal function of numerous enzymes that are involved in mitochondrial energy metabolism (Wikipedia). Cardiolipin biosynthesis occurs mainly in the mitochondria, but there also exists an alternative synthesis route for CDP-diacylglycerol that takes place in the endoplasmic reticulum. This second route may supplement this pathway. All membrane-localized enzymes are coloured dark green in the image. First, dihydroxyacetone phosphate (or glycerone phosphate) from glycolysis is used by the cytosolic enzyme glycerol-3-phosphate dehydrogenase [NAD(+)] to synthesize sn-glycerol 3-phosphate. Second, the mitochondrial outer membrane enzyme glycerol-3-phosphate acyltransferase esterifies an acyl-group to the sn-1 position of sn-glycerol 3-phosphate to form 1-acyl-sn-glycerol 3-phosphate (lysophosphatidic acid or LPA). Third, the enzyme 1-acyl-sn-glycerol-3-phosphate acyltransferase converts LPA into phosphatidic acid (PA or 1,2-diacyl-sn-glycerol 3-phosphate) by esterifying an acyl-group to the sn-2 position of the glycerol backbone. PA is then transferred to the inner mitochondrial membrane to continue cardiolipin synthesis. Fourth, magnesium-dependent phosphatidate cytidylyltransferase catalyzes the conversion of PA into CDP-diacylglycerol. Fifth, CDP-diacylglycerol--glycerol-3-phosphate 3-phosphatidyltransferase synthesizes phosphatidylglycerophosphate (PGP). Sixth, phosphatidylglycerophosphatase and protein-tyrosine phosphatase dephosphorylates PGP to form phosphatidylglycerol (PG). Last, cardiolipin synthase catalyzes the synthesis of cardiolipin by transferring a phosphatidyl group from a second CDP-diacylglycerol to PG. It requires a divalent metal cation cofactor.

## References
PMID 3027100, PMID 3755721, PMID 3015943, PMID 1721057, PMID 16682971, PMID 16141072